# Valine, leucine and isoleucine degradation - Heyndrickxia coagulans DSM 1 = ATCC 7050
KEGG pathway bcoa00280
Organism: Heyndrickxia coagulans DSM 1 = ATCC 7050 (Prokaryotes > Bacteria > Bacilli > Heyndrickxia)
Genes are placed on KEGG's reference pathway by orthology. The organism may not use every step.
Class: Metabolism > Amino acid metabolism

Leucine degradation, leucine => acetoacetate + acetyl-CoA (module M00036, partly present):
1) L-Leucine <=> 4-Methyl-2-oxopentanoate. L-Leucine + 2-Oxoglutarate <=> 4-Methyl-2-oxopentanoate + L-Glutamate (R01090, EC 2.6.1.42). Catalysed by branched-chain amino acid aminotransferase: ilvE (BF29_2164).
2) 4-Methyl-2-oxopentanoate + Enzyme N6-(lipoyl)lysine => [Dihydrolipoyllysine-residue (2-methylpropanoyl)transferase] S-(3-methylbutanoyl)dihydrolipoyllysine. 4-Methyl-2-oxopentanoate + Thiamin diphosphate <=> 3-Methyl-1-hydroxybutyl-ThPP + CO2 (R07601, EC 1.2.4.4). Catalysed by 2-oxoisovalerate dehydrogenase E1 component subunit alpha: bfmBAA (BF29_693); 2-oxoisovalerate dehydrogenase E1 component subunit beta: bfmBAB (BF29_692). Then: 3-Methyl-1-hydroxybutyl-ThPP + Enzyme N6-(lipoyl)lysine <=> [Dihydrolipoyllysine-residue (2-methylpropanoyl)transferase] S-(3-methylbutanoyl)dihydrolipoyllysine + Thiamin diphosphate (R07602, EC 1.2.4.4). Catalysed by 2-oxoisovalerate dehydrogenase E1 component subunit alpha: bfmBAA; 2-oxoisovalerate dehydrogenase E1 component subunit beta: bfmBAB.
3) [Dihydrolipoyllysine-residue (2-methylpropanoyl)transferase] S-(3-methylbutanoyl)dihydrolipoyllysine => 3-Methylbutanoyl-CoA + Enzyme N6-(dihydrolipoyl)lysine. 3-Methylbutanoyl-CoA + Enzyme N6-(dihydrolipoyl)lysine <=> CoA + [Dihydrolipoyllysine-residue (2-methylpropanoyl)transferase] S-(3-methylbutanoyl)dihydrolipoyllysine (R04097, EC 2.3.1.168). Catalysed by 2-oxoisovalerate dehydrogenase E2 component (dihydrolipoyl transacylase): BF29_691.
4) Enzyme N6-(dihydrolipoyl)lysine => Enzyme N6-(lipoyl)lysine. Enzyme N6-(dihydrolipoyl)lysine + NAD+ <=> Enzyme N6-(lipoyl)lysine + NADH + H+ (R07618, EC 1.8.1.4). Catalysed by dihydrolipoyl dehydrogenase: lpdA (BF29_427), lpdA (BF29_694), lpdA (BF29_9).
5) From the product of step 3: 3-Methylbutanoyl-CoA => 3-Methylcrotonyl-CoA. 3-Methylbutanoyl-CoA + FAD <=> 3-Methylcrotonyl-CoA + FADH2 (R04095, EC 1.3.8.7). Catalysed by acyl-CoA dehydrogenase: BF29_2706.
6) 3-Methylcrotonyl-CoA => 3-Methylglutaconyl-CoA. Reaction R04138. No gene is listed for this step.
7) 3-Methylglutaconyl-CoA <=> (S)-3-Hydroxy-3-methylglutaryl-CoA. Reaction R02085. No gene is listed for this step.
8) (S)-3-Hydroxy-3-methylglutaryl-CoA => Acetoacetate. Reaction R01360. No gene is listed for this step.

Further reactions:
* L-Leucine <=> 4-Methyl-2-oxopentanoate. L-Leucine + H2O + NAD+ <=> 4-Methyl-2-oxopentanoate + Ammonia + NADH + H+ (R01088, EC 1.4.1.9). Catalysed by leucine dehydrogenase: ldh (BF29_695).
* 3-Methyl-2-oxobutanoic acid + Thiamin diphosphate => 2-Methyl-1-hydroxypropyl-ThPP. 3-Methyl-2-oxobutanoic acid + Thiamin diphosphate <=> 2-Methyl-1-hydroxypropyl-ThPP + CO2 (R07599, EC 1.2.4.4). Catalysed by 2-oxoisovalerate dehydrogenase E1 component subunit alpha: bfmBAA; 2-oxoisovalerate dehydrogenase E1 component subunit beta: bfmBAB.
* 2-Methyl-1-hydroxypropyl-ThPP + Enzyme N6-(lipoyl)lysine <=> [Dihydrolipoyllysine-residue (2-methylpropanoyl)transferase] S-(2-methylpropanoyl)dihydrolipoyllysine + Thiamin diphosphate (R07600, EC 1.2.4.4). Catalysed by 2-oxoisovalerate dehydrogenase E1 component subunit alpha: bfmBAA; 2-oxoisovalerate dehydrogenase E1 component subunit beta: bfmBAB.
* (S)-3-Methyl-2-oxopentanoic acid + Thiamin diphosphate => 2-Methyl-1-hydroxybutyl-ThPP. (S)-3-Methyl-2-oxopentanoic acid + Thiamin diphosphate <=> 2-Methyl-1-hydroxybutyl-ThPP + CO2 (R07603, EC 1.2.4.4). Catalysed by 2-oxoisovalerate dehydrogenase E1 component subunit alpha: bfmBAA; 2-oxoisovalerate dehydrogenase E1 component subunit beta: bfmBAB.
* Enzyme N6-(lipoyl)lysine + 2-Methyl-1-hydroxybutyl-ThPP => [Dihydrolipoyllysine-residue (2-methylpropanoyl)transferase] S-(2-methylbutanoyl)dihydrolipoyllysine + Thiamin diphosphate. 2-Methyl-1-hydroxybutyl-ThPP + Enzyme N6-(lipoyl)lysine <=> [Dihydrolipoyllysine-residue (2-methylpropanoyl)transferase] S-(2-methylbutanoyl)dihydrolipoyllysine + Thiamin diphosphate (R07604, EC 1.2.4.4). Catalysed by 2-oxoisovalerate dehydrogenase E1 component subunit alpha: bfmBAA; 2-oxoisovalerate dehydrogenase E1 component subunit beta: bfmBAB.
* [Dihydrolipoyllysine-residue (2-methylpropanoyl)transferase] S-(2-methylbutanoyl)dihydrolipoyllysine => (S)-2-Methylbutanoyl-CoA + Enzyme N6-(dihydrolipoyl)lysine. (S)-2-Methylbutanoyl-CoA + Enzyme N6-(dihydrolipoyl)lysine <=> CoA + [Dihydrolipoyllysine-residue (2-methylpropanoyl)transferase] S-(2-methylbutanoyl)dihydrolipoyllysine (R03174, EC 2.3.1.168). Catalysed by 2-oxoisovalerate dehydrogenase E2 component (dihydrolipoyl transacylase): BF29_691.
* (S)-2-Methylbutanoyl-CoA => 2-Methylbut-2-enoyl-CoA. (S)-2-Methylbutanoyl-CoA + Acceptor <=> 2-Methylbut-2-enoyl-CoA + Reduced acceptor (R03172, EC 1.3.8.1, 1.3.8.7). Catalysed by butyryl-CoA dehydrogenase: BF29_2093; acyl-CoA dehydrogenase: BF29_2706.
* 2-Methylacetoacetyl-CoA => Propanoyl-CoA + Acetyl-CoA. Propanoyl-CoA + Acetyl-CoA <=> CoA + 2-Methylacetoacetyl-CoA (R00927, EC 2.3.1.16). Catalysed by acetyl-CoA acyltransferase: BF29_1306, BF29_435.
* Acetyl-CoA <=> Acetoacetyl-CoA. 2 Acetyl-CoA <=> CoA + Acetoacetyl-CoA (R00238, EC 2.3.1.16, 2.3.1.9). Catalysed by acetyl-CoA C-acetyltransferase: BF29_2095, thlA (BF29_2666); acetyl-CoA acyltransferase: BF29_1306, BF29_435.
* Acetyl-CoA + Acetoacetyl-CoA => (S)-3-Hydroxy-3-methylglutaryl-CoA. (S)-3-Hydroxy-3-methylglutaryl-CoA + CoA <=> Acetyl-CoA + H2O + Acetoacetyl-CoA (R01978, EC 2.3.3.10). Catalysed by hydroxymethylglutaryl-CoA synthase: BF29_2665.
* [Dihydrolipoyllysine-residue (2-methylpropanoyl)transferase] S-(2-methylpropanoyl)dihydrolipoyllysine => 2-Methylpropanoyl-CoA + Enzyme N6-(dihydrolipoyl)lysine. 2-Methylpropanoyl-CoA + Enzyme N6-(dihydrolipoyl)lysine <=> CoA + [Dihydrolipoyllysine-residue (2-methylpropanoyl)transferase] S-(2-methylpropanoyl)dihydrolipoyllysine (R02662, EC 2.3.1.168). Catalysed by 2-oxoisovalerate dehydrogenase E2 component (dihydrolipoyl transacylase): BF29_691.
* 2-Methylpropanoyl-CoA => 2-Methylprop-2-enoyl-CoA. 2-Methylpropanoyl-CoA + Acceptor <=> 2-Methylprop-2-enoyl-CoA + Reduced acceptor (R02661, EC 1.3.8.1, 1.3.8.7). Catalysed by butyryl-CoA dehydrogenase: BF29_2093; acyl-CoA dehydrogenase: BF29_2706.
* (S)-Methylmalonate semialdehyde => Methylmalonate. (S)-Methylmalonate semialdehyde + NAD+ + H2O <=> Methylmalonate + NADH + H+ (R03869, EC 1.2.1.3). Catalysed by aldehyde dehydrogenase (NAD+): BF29_303.
* Acetoacetate => Acetoacetyl-CoA. ATP + Acetoacetate + CoA <=> AMP + Diphosphate + Acetoacetyl-CoA (R01357, EC 6.2.1.16). Catalysed by acetoacetyl-CoA synthetase: BF29_3408.
* L-Valine <=> 3-Methyl-2-oxobutanoic acid. L-Valine + 2-Oxoglutarate <=> 3-Methyl-2-oxobutanoic acid + L-Glutamate (R01214, EC 2.6.1.42). Catalysed by branched-chain amino acid aminotransferase: ilvE.
* L-Valine <=> 3-Methyl-2-oxobutanoic acid. L-Valine + H2O + NAD+ <=> 3-Methyl-2-oxobutanoic acid + Ammonia + NADH + H+ (R01434, EC 1.4.1.9). Catalysed by leucine dehydrogenase: ldh.
* L-Isoleucine <=> (S)-3-Methyl-2-oxopentanoic acid. L-Isoleucine + 2-Oxoglutarate <=> (S)-3-Methyl-2-oxopentanoic acid + L-Glutamate (R02199, EC 2.6.1.42). Catalysed by branched-chain amino acid aminotransferase: ilvE.
* L-3-Aminoisobutanoate <=> (S)-Methylmalonate semialdehyde. L-3-Aminoisobutanoate + 2-Oxoglutarate <=> (S)-Methylmalonate semialdehyde + L-Glutamate (R04188, EC 2.6.1.22). Catalysed by 4-aminobutyrate aminotransferase / (S)-3-amino-2-methylpropionate transaminase / 5-aminovalerate transaminase: gabT (BF29_1640).
